L-arginine degradation X (arginine monooxygenase pathway) in an organism or community that the file does not name
Subsystem of GCA_000165735.1 (dienerlab/2026_strain_course), a genome-scale metabolic model of an organism or community that the file does not name. It holds 9 reactions and 2 genes.

reaction | equation | compartment | EC | gene rule | PMID
rxn00231_c0: Acetamide amidohydrolase | H2O + Acetamide -> NH3 + Acetate | cytosol | 3.5.1.4 | GL538208_1_419 | -
rxn00401_c0: L-Arginine:oxygen 2-oxidoreductase (decarboxylating) | O2 + L-Arginine -> H2O + CO2 + 4-Guanidinobutanamide | cytosol | 1.13.12.1 | GL538185_1_60 | -
rxn02275_c0: 4-Guanidinobutanamide amidohydrolase | H2O + 4-Guanidinobutanamide -> NH3 + 4-Guanidinobutanoate | cytosol | 3.5.1.4 | GL538208_1_419 | -
rxn01462_c0: 4-Guanidinobutanoate amidinohydrolase | H2O + 4-Guanidinobutanoate -> GABA + Urea | cytosol | 3.5.3.7 | - | -
rxn01843_c0: 2-phenylacetamide amidohydrolase | H2O + H+ + 2-Phenylacetamide -> NH3 + PACT | cytosol | 3.5.1.4 | GL538208_1_419 | -
rxn02222_c0: Indole-3-acetamide amidohydrolase | H2O + Indole-3-acetamide -> NH3 + Indoleacetate | cytosol | 3.5.1.4 | GL538208_1_419 | -
rxn03839_c0: AMID5 | H2O + Acrylamide -> NH3 + Acrylate | cytosol | 3.5.1.4 | GL538208_1_419 | -
rxn03869_c0: Acylamide aminohydrolase | H2O + Benzamide -> NH3 + Benzoate | cytosol | 3.5.1.4 | GL538208_1_419 | -
rxn06522_c0: Monocarboxylic acid amide amidohydrolase | H2O + Monocarboxylic acid amide -> NH3 + Carboxylic acid | cytosol | 3.5.1.4 | GL538208_1_419 | -